1723384.0 (lanl/friendlyNets): Terpenoid backbone biosynthesis
Organism: Fenollaria timonensis
10 reactions and 5 genes.
The model file names no subsystems; reactions are grouped by the subsystem or pathway that their identifiers have in BiGG, VMH, KEGG or MetaCyc, so a group may be only a fragment of its pathway.

- 2-C-methyl-D-erythritol4-phosphate + CTP => PPi + 4--cytidine5-diphospho-2-C-methyl-D-erythritol in the cytosol. CTP: 2-C-Methyl-D-erythritol 4-phosphate cytidylyltransferase (EC 2.7.7.60), encoded by WP_058259907.1.
- 4--cytidine5-diphospho-2-C-methyl-D-erythritol + ATP => ADP + H+ + 2-phospho-4--cytidine5-diphospho-2-C-methyl-D-erythritol in the cytosol. ATP:4-(Cytidine 5'-diphospho)-2-C-methyl-D-erythritol 2-phosphotransferase (EC 2.7.1.148), encoded by WP_242854204.1.
- 2-phospho-4--cytidine5-diphospho-2-C-methyl-D-erythritol <=> 2-C-methyl-D-erythritol2-4-cyclodiphosphate + CMP in the cytosol. 2-Phospho-4-(cytidine 5'-diphospho)-2-C-methyl-D-erythritol CMP-lyase (cyclizing) (EC 4.6.1.12), encoded by WP_242854203.1.
- 2 NADPH + 2 H+ + HMG-CoA => Mevalonic acid + 2 NADP + CoA in the cytosol. (R)-Mevalonate:NADP+ oxidoreductase (CoA acylating) (EC 1.1.1.34), no gene assigned.
- ATP + H+ + Isopentenyl phosphate => ADP + Isopentenyldiphosphate in the cytosol. isopentenyl phosphate kinase (EC 2.7.4.-, 2.7.4.26), no gene assigned.
- Isopentenyldiphosphate <=> DMAPP in the cytosol. Isopentenyl-diphosphate delta3-delta2-isomerase (EC 5.3.3.2), encoded by WP_058259796.1.
- Isopentenyldiphosphate + DMAPP => PPi + H+ + Geranyldiphosphate in the cytosol. Dimethylallyl-diphosphate:isopentenyl-diphosphate (EC 2.5.1.1), no gene assigned.
- Geranyldiphosphate + Isopentenyldiphosphate => PPi + H+ + Farnesyldiphosphate in the cytosol. Geranyl-diphosphate:isopentenyl-diphosphate geranyltrans-transferase (EC 2.5.1.10), encoded by WP_058260436.1.
- 4 Isopentenyldiphosphate + Farnesyldiphosphate => 4 PPi + 4 H+ + all-trans-Heptaprenyl diphosphate in the cytosol. (2E,6E)-farnesyl-diphosphate:isopentenyl-diphosphate farnesyltranstransferase (adding 4 isopentenyl units) (EC 2.5.1.30), no gene assigned.
- 7 Isopentenyldiphosphate + trans,trans,cis-Geranylgeranyl diphosphate => 7 PPi + 7 H+ + Bactoprenyl diphosphate in the cytosol. (2E,6E)-farnesyl-diphosphate:isopentenyl-diphosphate cistransferase (adding 8 isopentenyl units) (EC 2.5.1.31), no gene assigned.